A KEGG organism pathway
Organism: Brevundimonas vitis (Prokaryotes > Bacteria > Alphaproteobacteria > Brevundimonas) (part 2 of 7)
Derived from the reference map by orthology, which does not show that the pathway is active here.

[Reaction sequence 6]
(7) (S)-2-Aceto-2-hydroxybutanoate <=> (R)-3-Hydroxy-3-methyl-2-oxopentanoate (R05069, EC 1.1.1.86). Catalysed by ketol-acid reductoisomerase: ilvC.
(8) (R)-3-Hydroxy-3-methyl-2-oxopentanoate => (R)-2,3-Dihydroxy-3-methylpentanoate. (R)-2,3-Dihydroxy-3-methylpentanoate + NADP+ <=> (R)-3-Hydroxy-3-methyl-2-oxopentanoate + NADPH + H+ (R05068, EC 1.1.1.86). Catalysed by ketol-acid reductoisomerase: ilvC.
(9) (R)-2,3-Dihydroxy-3-methylpentanoate <=> (S)-3-Methyl-2-oxopentanoic acid. (R)-2,3-Dihydroxy-3-methylpentanoate <=> (S)-3-Methyl-2-oxopentanoic acid + H2O (R05070, EC 4.2.1.9). Catalysed by dihydroxy-acid dehydratase: JIP62_13990.
(10) (S)-3-Methyl-2-oxopentanoic acid <=> L-Isoleucine. L-Isoleucine + 2-Oxoglutarate <=> (S)-3-Methyl-2-oxopentanoic acid + L-Glutamate (R02199, EC 2.6.1.42). Catalysed by branched-chain amino acid aminotransferase: JIP62_03275, JIP62_13965.

[Reaction sequence 7]
(1) 5-Phospho-alpha-D-ribose 1-diphosphate <=> 1-(5-Phospho-D-ribosyl)-ATP. 1-(5-Phospho-D-ribosyl)-ATP + Diphosphate <=> ATP + 5-Phospho-alpha-D-ribose 1-diphosphate (R01071, EC 2.4.2.17). Catalysed by ATP phosphoribosyltransferase: JIP62_08175.
(2) 1-(5-Phospho-D-ribosyl)-ATP <=> Phosphoribosyl-AMP. 1-(5-Phospho-D-ribosyl)-ATP + H2O <=> Phosphoribosyl-AMP + Diphosphate (R04035, EC 3.6.1.31). Catalysed by phosphoribosyl-AMP cyclohydrolase / phosphoribosyl-ATP pyrophosphohydrolase: JIP62_08205.
(3) Phosphoribosyl-AMP <=> 5-(5-Phospho-D-ribosylaminoformimino)-1-(5-phosphoribosyl)-imidazole-4-carboxamide. Phosphoribosyl-AMP + H2O <=> 5-(5-Phospho-D-ribosylaminoformimino)-1-(5-phosphoribosyl)-imidazole-4-carboxamide (R04037, EC 3.5.4.19). Catalysed by phosphoribosyl-AMP cyclohydrolase / phosphoribosyl-ATP pyrophosphohydrolase: JIP62_08205.
(4) 5-(5-Phospho-D-ribosylaminoformimino)-1-(5-phosphoribosyl)-imidazole-4-carboxamide <=> N-(5'-Phospho-D-1'-ribulosylformimino)-5-amino-1-(5''-phospho-D-ribosyl)-4-imidazolecarboxamide (R04640, EC 5.3.1.16). Catalysed by phosphoribosylformimino-5-aminoimidazole carboxamide ribotide isomerase: hisA (JIP62_08195).
(5) N-(5'-Phospho-D-1'-ribulosylformimino)-5-amino-1-(5''-phospho-D-ribosyl)-4-imidazolecarboxamide <=> D-erythro-1-(Imidazol-4-yl)glycerol 3-phosphate. N-(5'-Phospho-D-1'-ribulosylformimino)-5-amino-1-(5''-phospho-D-ribosyl)-4-imidazolecarboxamide + L-Glutamine <=> D-erythro-1-(Imidazol-4-yl)glycerol 3-phosphate + 1-(5'-Phosphoribosyl)-5-amino-4-imidazolecarboxamide + L-Glutamate (R04558, EC 4.3.2.10). Catalysed by imidazole glycerol-phosphate synthase subunit HisF: hisF (JIP62_08200); imidazole glycerol-phosphate synthase subunit HisH: hisH (JIP62_08190).
(6) D-erythro-1-(Imidazol-4-yl)glycerol 3-phosphate <=> 3-(Imidazol-4-yl)-2-oxopropyl phosphate. D-erythro-1-(Imidazol-4-yl)glycerol 3-phosphate <=> 3-(Imidazol-4-yl)-2-oxopropyl phosphate + H2O (R03457, EC 4.2.1.19). Catalysed by imidazoleglycerol-phosphate dehydratase / histidinol-phosphatase: hisB (JIP62_08185).
(7) 3-(Imidazol-4-yl)-2-oxopropyl phosphate <=> L-Histidinol phosphate. L-Histidinol phosphate + 2-Oxoglutarate <=> 3-(Imidazol-4-yl)-2-oxopropyl phosphate + L-Glutamate (R03243, EC 2.6.1.9). Catalysed by histidinol-phosphate aminotransferase: JIP62_09170.
(8) L-Histidinol phosphate <=> L-Histidinol. L-Histidinol phosphate + H2O <=> L-Histidinol + Orthophosphate (R03013, EC 3.1.3.15). Catalysed by imidazoleglycerol-phosphate dehydratase / histidinol-phosphatase: hisB.
(9) L-Histidinol <=> L-Histidinal. L-Histidinol + NAD+ <=> L-Histidinal + NADH + H+ (R03012, EC 1.1.1.23). Catalysed by histidinol dehydrogenase: hisD (JIP62_08180).
(10) L-Histidinal <=> L-Histidine. L-Histidinal + H2O + NAD+ <=> L-Histidine + NADH + H+ (R01163, EC 1.1.1.23). Catalysed by histidinol dehydrogenase: hisD.

[Reaction sequence 8]
(1) L-Aspartate <=> 4-Phospho-L-aspartate. ATP + L-Aspartate <=> ADP + 4-Phospho-L-aspartate (R00480, EC 2.7.2.4). Catalysed by aspartate kinase: JIP62_09300.
(2) 4-Phospho-L-aspartate <=> L-Aspartate 4-semialdehyde. L-Aspartate 4-semialdehyde + Orthophosphate + NADP+ <=> 4-Phospho-L-aspartate + NADPH + H+ (R02291, EC 1.2.1.11). Catalysed by aspartate-semialdehyde dehydrogenase: JIP62_09005.
(3) L-Aspartate 4-semialdehyde <=> (2S,4S)-4-Hydroxy-2,3,4,5-tetrahydrodipicolinate. L-Aspartate 4-semialdehyde + Pyruvate <=> (2S,4S)-4-Hydroxy-2,3,4,5-tetrahydrodipicolinate + H2O (R10147, EC 4.3.3.7). Catalysed by 4-hydroxy-tetrahydrodipicolinate synthase: JIP62_02095.
(4) (2S,4S)-4-Hydroxy-2,3,4,5-tetrahydrodipicolinate <=> 2,3,4,5-Tetrahydrodipicolinate. 2,3,4,5-Tetrahydrodipicolinate + NAD+ + H2O <=> (2S,4S)-4-Hydroxy-2,3,4,5-tetrahydrodipicolinate + NADH + H+ (R04198, EC 1.17.1.8). Catalysed by 4-hydroxy-tetrahydrodipicolinate reductase: JIP62_07925. Alternatively: 2,3,4,5-Tetrahydrodipicolinate + NADP+ + H2O <=> (2S,4S)-4-Hydroxy-2,3,4,5-tetrahydrodipicolinate + NADPH + H+ (R04199, EC 1.17.1.8). Catalysed by 4-hydroxy-tetrahydrodipicolinate reductase: JIP62_07925.
(5) 2,3,4,5-Tetrahydrodipicolinate <=> N-Succinyl-2-L-amino-6-oxoheptanedioate. Succinyl-CoA + 2,3,4,5-Tetrahydrodipicolinate + H2O <=> CoA + N-Succinyl-2-L-amino-6-oxoheptanedioate (R04365, EC 2.3.1.117). Catalysed by 2,3,4,5-tetrahydropyridine-2,6-dicarboxylate N-succinyltransferase: dapD (JIP62_11820).
(6) N-Succinyl-2-L-amino-6-oxoheptanedioate <=> N-Succinyl-LL-2,6-diaminoheptanedioate. N-Succinyl-LL-2,6-diaminoheptanedioate + 2-Oxoglutarate <=> N-Succinyl-2-L-amino-6-oxoheptanedioate + L-Glutamate (R04475, EC 2.6.1.17). Catalysed by acetylornithine/N-succinyldiaminopimelate aminotransferase: JIP62_11360.
(7) N-Succinyl-LL-2,6-diaminoheptanedioate <=> LL-2,6-Diaminoheptanedioate. N-Succinyl-LL-2,6-diaminoheptanedioate + H2O <=> Succinate + LL-2,6-Diaminoheptanedioate (R02734, EC 3.5.1.18). Catalysed by succinyl-diaminopimelate desuccinylase: dapE (JIP62_09805).
(8) LL-2,6-Diaminoheptanedioate <=> meso-2,6-Diaminoheptanedioate (R02735, EC 5.1.1.7). Catalysed by diaminopimelate epimerase: JIP62_10005.
(9) meso-2,6-Diaminoheptanedioate <=> L-Lysine. meso-2,6-Diaminoheptanedioate <=> L-Lysine + CO2 (R00451, EC 4.1.1.20). Catalysed by diaminopimelate decarboxylase: lysA (JIP62_06875).

[Reaction sequence 9]
(1) L-Leucine <=> 4-Methyl-2-oxopentanoate. L-Leucine + 2-Oxoglutarate <=> 4-Methyl-2-oxopentanoate + L-Glutamate (R01090, EC 2.6.1.42). Catalysed by branched-chain amino acid aminotransferase: JIP62_03275, JIP62_13965.
(2) 4-Methyl-2-oxopentanoate + Enzyme N6-(lipoyl)lysine => [Dihydrolipoyllysine-residue (2-methylpropanoyl)transferase] S-(3-methylbutanoyl)dihydrolipoyllysine. 4-Methyl-2-oxopentanoate + Thiamin diphosphate <=> 3-Methyl-1-hydroxybutyl-ThPP + CO2 (R07601, EC 1.2.4.4). Catalysed by 2-oxoisovalerate dehydrogenase E1 component subunit alpha: JIP62_06810; 2-oxoisovalerate dehydrogenase E1 component subunit beta: JIP62_06805. Then: 3-Methyl-1-hydroxybutyl-ThPP + Enzyme N6-(lipoyl)lysine <=> [Dihydrolipoyllysine-residue (2-methylpropanoyl)transferase] S-(3-methylbutanoyl)dihydrolipoyllysine + Thiamin diphosphate (R07602, EC 1.2.4.4). Catalysed by 2-oxoisovalerate dehydrogenase E1 component subunit alpha: JIP62_06810; 2-oxoisovalerate dehydrogenase E1 component subunit beta: JIP62_06805.
(3) [Dihydrolipoyllysine-residue (2-methylpropanoyl)transferase] S-(3-methylbutanoyl)dihydrolipoyllysine <=> 3-Methylbutanoyl-CoA + Enzyme N6-(dihydrolipoyl)lysine. 3-Methylbutanoyl-CoA + Enzyme N6-(dihydrolipoyl)lysine <=> CoA + [Dihydrolipoyllysine-residue (2-methylpropanoyl)transferase] S-(3-methylbutanoyl)dihydrolipoyllysine (R04097, EC 2.3.1.168). Catalysed by 2-oxoisovalerate dehydrogenase E2 component (dihydrolipoyl transacylase): JIP62_06800.
(4) Enzyme N6-(dihydrolipoyl)lysine <=> Enzyme N6-(lipoyl)lysine. Reaction R07618 (lpdA), as in step 6 of reaction sequence 5.
(5) From the product of step 3: 3-Methylbutanoyl-CoA <=> 3-Methylcrotonyl-CoA. 3-Methylbutanoyl-CoA + FAD <=> 3-Methylcrotonyl-CoA + FADH2 (R04095, EC 1.3.8.4, 1.3.8.7). Catalysed by acyl-CoA dehydrogenase: JIP62_03145, JIP62_06680, JIP62_11275; isovaleryl-CoA dehydrogenase: JIP62_14100.
(6) 3-Methylcrotonyl-CoA <=> 3-Methylglutaconyl-CoA. ATP + 3-Methylcrotonyl-CoA + HCO3- <=> ADP + Orthophosphate + 3-Methylglutaconyl-CoA (R04138, EC 6.4.1.4). Catalysed by 3-methylcrotonyl-CoA carboxylase alpha subunit: JIP62_02555; 3-methylcrotonyl-CoA carboxylase beta subunit: JIP62_02640.
(7) 3-Methylglutaconyl-CoA <=> (S)-3-Hydroxy-3-methylglutaryl-CoA. (S)-3-Hydroxy-3-methylglutaryl-CoA <=> 3-Methylglutaconyl-CoA + H2O (R02085, EC 4.2.1.18). Catalysed by methylglutaconyl-CoA hydratase: JIP62_01630.
(8) (S)-3-Hydroxy-3-methylglutaryl-CoA <=> Acetoacetate. (S)-3-Hydroxy-3-methylglutaryl-CoA <=> Acetyl-CoA + Acetoacetate (R01360, EC 4.1.3.4). Catalysed by hydroxymethylglutaryl-CoA lyase: JIP62_08750.

[Reaction sequence 10]
(1) Oxaloacetate <=> Phosphoenolpyruvate. GTP + Oxaloacetate <=> GDP + Phosphoenolpyruvate + CO2 (R00431, EC 4.1.1.32). Catalysed by phosphoenolpyruvate carboxykinase (GTP): JIP62_03650. Alternatively: ITP + Oxaloacetate <=> IDP + Phosphoenolpyruvate + CO2 (R00726, EC 4.1.1.32). Catalysed by phosphoenolpyruvate carboxykinase (GTP): JIP62_03650.
(2) Phosphoenolpyruvate <=> 2-Phospho-D-glycerate. 2-Phospho-D-glycerate <=> Phosphoenolpyruvate + H2O (R00658, EC 4.2.1.11). Catalysed by enolase 1/2/3: eno (JIP62_02795).
(3) 2-Phospho-D-glycerate <=> 3-Phospho-D-glycerate (R01518, EC 5.4.2.11). Catalysed by 2,3-bisphosphoglycerate-dependent phosphoglycerate mutase: gpmA (JIP62_07285).
(4) 3-Phospho-D-glycerate <=> 3-Phospho-D-glyceroyl phosphate. ATP + 3-Phospho-D-glycerate <=> ADP + 3-Phospho-D-glyceroyl phosphate (R01512, EC 2.7.2.3). Catalysed by phosphoglycerate kinase: JIP62_05445.
(5) 3-Phospho-D-glyceroyl phosphate <=> D-Glyceraldehyde 3-phosphate. D-Glyceraldehyde 3-phosphate + Orthophosphate + NAD+ <=> 3-Phospho-D-glyceroyl phosphate + NADH + H+ (R01061, EC 1.2.1.12). Catalysed by glyceraldehyde 3-phosphate dehydrogenase (phosphorylating): gap (JIP62_05440).
(6) D-Glyceraldehyde 3-phosphate <=> Glycerone phosphate (R01015, EC 5.3.1.1). Catalysed by triosephosphate isomerase (TIM): JIP62_02350.
(7) Glycerone phosphate + D-Glyceraldehyde 3-phosphate <=> D-Fructose 1,6-bisphosphate. D-Fructose 1,6-bisphosphate <=> Glycerone phosphate + D-Glyceraldehyde 3-phosphate (R01068, EC 4.1.2.13). Catalysed by fructose-bisphosphate aldolase, class II: JIP62_05450.
(8) D-Fructose 1,6-bisphosphate <=> D-Fructose 6-phosphate. D-Fructose 1,6-bisphosphate + H2O <=> D-Fructose 6-phosphate + Orthophosphate (R00762, EC 3.1.3.11). Catalysed by fructose-1,6-bisphosphatase II / sedoheptulose-1,7-bisphosphatase: glpX (JIP62_03035).

[Reaction sequence 11]
(1) ADP <=> dADP. dADP + Thioredoxin disulfide + H2O <=> Thioredoxin + ADP (R02017, EC 1.17.4.1). Catalysed by ribonucleoside-diphosphate reductase alpha chain: JIP62_03470, JIP62_12035; ribonucleoside-diphosphate reductase beta chain: JIP62_12000.
(2) dADP <=> dATP. ATP + dADP <=> ADP + dATP (R01137, EC 2.7.4.6). Catalysed by nucleoside-diphosphate kinase: ndk (JIP62_04175).
(3) New starting compound: GDP <=> dGDP. dGDP + Thioredoxin disulfide + H2O <=> GDP + Thioredoxin (R02019, EC 1.17.4.1). Catalysed by ribonucleoside-diphosphate reductase alpha chain: JIP62_03470, JIP62_12035; ribonucleoside-diphosphate reductase beta chain: JIP62_12000.
(4) dGDP <=> dGTP. ATP + dGDP <=> ADP + dGTP (R01857, EC 2.7.4.6). Catalysed by nucleoside-diphosphate kinase: ndk.
(5) New starting compound: CDP <=> dCDP. dCDP + Thioredoxin disulfide + H2O <=> Thioredoxin + CDP (R02024, EC 1.17.4.1). Catalysed by ribonucleoside-diphosphate reductase alpha chain: JIP62_03470, JIP62_12035; ribonucleoside-diphosphate reductase beta chain: JIP62_12000.
(6) dCDP <=> dCTP. ATP + dCDP <=> ADP + dCTP (R02326, EC 2.7.4.6). Catalysed by nucleoside-diphosphate kinase: ndk.
(7) New starting compound: UDP <=> dUDP. dUDP + Thioredoxin disulfide + H2O <=> Thioredoxin + UDP (R02018, EC 1.17.4.1). Catalysed by ribonucleoside-diphosphate reductase alpha chain: JIP62_03470, JIP62_12035; ribonucleoside-diphosphate reductase beta chain: JIP62_12000.
(8) dUDP <=> dUTP. ATP + dUDP <=> ADP + dUTP (R02331, EC 2.7.4.6). Catalysed by nucleoside-diphosphate kinase: ndk.

[Reaction sequence 12]
(1) GTP <=> Formamidopyrimidine nucleoside triphosphate. Reaction R00428 (folE), as in step 1 of reaction sequence 3.
(2) Formamidopyrimidine nucleoside triphosphate <=> 2,5-Diaminopyrimidine nucleoside triphosphate. Reaction R05046 (folE), as in step 2 of reaction sequence 3.
(3) 2,5-Diaminopyrimidine nucleoside triphosphate <=> 2,5-Diamino-6-(5'-triphosphoryl-3',4'-trihydroxy-2'-oxopentyl)-amino-4-oxopyrimidine. Reaction R05048 (folE), as in step 3 of reaction sequence 3.
(4) 2,5-Diamino-6-(5'-triphosphoryl-3',4'-trihydroxy-2'-oxopentyl)-amino-4-oxopyrimidine <=> 7,8-Dihydroneopterin 3'-triphosphate. Reaction R04639 (folE), as in step 4 of reaction sequence 3.
(5) 7,8-Dihydroneopterin 3'-triphosphate <=> 6-Carboxy-5,6,7,8-tetrahydropterin. 7,8-Dihydroneopterin 3'-triphosphate + H2O <=> 6-Carboxy-5,6,7,8-tetrahydropterin + Acetaldehyde + Triphosphate (R09959, EC 4.1.2.50). Catalysed by 6-pyruvoyltetrahydropterin/6-carboxytetrahydropterin synthase: JIP62_04710.
(6) 6-Carboxy-5,6,7,8-tetrahydropterin <=> 7-Carboxy-7-carbaguanine. 6-Carboxy-5,6,7,8-tetrahydropterin <=> 7-Carboxy-7-carbaguanine + Ammonia (R10002, EC 4.3.99.3). Catalysed by 7-carboxy-7-deazaguanine synthase: queE (JIP62_04705).
(7) 7-Carboxy-7-carbaguanine <=> 7-Cyano-7-carbaguanine. 2 ATP + Ammonia + 7-Carboxy-7-carbaguanine <=> 2 AMP + 2 Diphosphate + 7-Cyano-7-carbaguanine (R09978, EC 6.3.4.20). Catalysed by 7-cyano-7-deazaguanine synthase: queC (JIP62_04700).
(8) 7-Cyano-7-carbaguanine <=> 7-Aminomethyl-7-carbaguanine. 7-Aminomethyl-7-carbaguanine + 2 NADP+ <=> 7-Cyano-7-carbaguanine + 2 NADPH + 2 H+ (R07605, EC 1.7.1.13). Catalysed by 7-cyano-7-deazaguanine reductase: queF (JIP62_02465).

[Reaction sequence 13]
(1) Phosphoenolpyruvate + D-Erythrose 4-phosphate <=> 2-Dehydro-3-deoxy-D-arabino-heptonate 7-phosphate. Phosphoenolpyruvate + D-Erythrose 4-phosphate + H2O <=> 2-Dehydro-3-deoxy-D-arabino-heptonate 7-phosphate + Orthophosphate (R01826, EC 2.5.1.54). Catalysed by 3-deoxy-7-phosphoheptulonate synthase: JIP62_00545.
(2) 2-Dehydro-3-deoxy-D-arabino-heptonate 7-phosphate <=> 3-Dehydroquinate. 2-Dehydro-3-deoxy-D-arabino-heptonate 7-phosphate <=> 3-Dehydroquinate + Orthophosphate (R03083, EC 4.2.3.4). Catalysed by 3-dehydroquinate synthase: JIP62_02225.
(3) 3-Dehydroquinate <=> 3-Dehydroshikimate. 3-Dehydroquinate <=> 3-Dehydroshikimate + H2O (R03084, EC 4.2.1.10). Catalysed by 3-dehydroquinate dehydratase II: aroQ (JIP62_03440).
(4) 3-Dehydroshikimate <=> Shikimate. Shikimate + NADP+ <=> 3-Dehydroshikimate + NADPH + H+ (R02413, EC 1.1.1.25). Catalysed by shikimate dehydrogenase: JIP62_09485.
(5) Shikimate <=> Shikimate 3-phosphate. ATP + Shikimate <=> ADP + Shikimate 3-phosphate (R02412, EC 2.7.1.71). Catalysed by shikimate kinase: JIP62_02230.
(6) Shikimate 3-phosphate <=> 5-O-(1-Carboxyvinyl)-3-phosphoshikimate. Phosphoenolpyruvate + Shikimate 3-phosphate <=> Orthophosphate + 5-O-(1-Carboxyvinyl)-3-phosphoshikimate (R03460, EC 2.5.1.19). Catalysed by 3-phosphoshikimate 1-carboxyvinyltransferase: aroA (JIP62_11530).
(7) 5-O-(1-Carboxyvinyl)-3-phosphoshikimate <=> Chorismate. 5-O-(1-Carboxyvinyl)-3-phosphoshikimate <=> Chorismate + Orthophosphate (R01714, EC 4.2.3.5). Catalysed by chorismate synthase: aroC (JIP62_00650).

[Reaction sequence 14]
(1) D-Fructose 6-phosphate <=> D-Glucosamine 6-phosphate. L-Glutamine + D-Fructose 6-phosphate <=> L-Glutamate + D-Glucosamine 6-phosphate (R00768, EC 2.6.1.16). Catalysed by glutamine---fructose-6-phosphate transaminase (isomerizing): glmS (JIP62_07220).
(2) D-Glucosamine 6-phosphate <=> alpha-D-Glucosamine 1-phosphate. alpha-D-Glucosamine 1-phosphate <=> D-Glucosamine 6-phosphate (R02060, EC 5.4.2.10). Catalysed by phosphoglucosamine mutase: JIP62_07225.
(3) alpha-D-Glucosamine 1-phosphate <=> N-Acetyl-alpha-D-glucosamine 1-phosphate. Acetyl-CoA + alpha-D-Glucosamine 1-phosphate <=> CoA + N-Acetyl-alpha-D-glucosamine 1-phosphate (R05332, EC 2.3.1.157). Catalysed by bifunctional UDP-N-acetylglucosamine pyrophosphorylase / glucosamine-1-phosphate N-acetyltransferase: glmU (JIP62_13840).
(4) N-Acetyl-alpha-D-glucosamine 1-phosphate <=> UDP-N-acetyl-alpha-D-glucosamine. UTP + N-Acetyl-alpha-D-glucosamine 1-phosphate <=> Diphosphate + UDP-N-acetyl-alpha-D-glucosamine (R00416, EC 2.7.7.23). Catalysed by bifunctional UDP-N-acetylglucosamine pyrophosphorylase / glucosamine-1-phosphate N-acetyltransferase: glmU.
(5) UDP-N-acetyl-alpha-D-glucosamine <=> UDP-N-acetyl-3-(1-carboxyvinyl)-D-glucosamine. Phosphoenolpyruvate + UDP-N-acetyl-alpha-D-glucosamine <=> UDP-N-acetyl-3-(1-carboxyvinyl)-D-glucosamine + Orthophosphate (R00660, EC 2.5.1.7). Catalysed by UDP-N-acetylglucosamine 1-carboxyvinyltransferase: murA (JIP62_03605).
(6) UDP-N-acetyl-3-(1-carboxyvinyl)-D-glucosamine <=> UDP-N-acetylmuramate. UDP-N-acetylmuramate + NAD+ <=> UDP-N-acetyl-3-(1-carboxyvinyl)-D-glucosamine + NADH + H+ (R03191, EC 1.3.1.98). Catalysed by UDP-N-acetylmuramate dehydrogenase: murB (JIP62_05245). Alternatively: UDP-N-acetylmuramate + NADP+ <=> UDP-N-acetyl-3-(1-carboxyvinyl)-D-glucosamine + NADPH + H+ (R03192, EC 1.3.1.98). Catalysed by UDP-N-acetylmuramate dehydrogenase: murB.

[Reaction sequence 15]
(1) Chorismate <=> Anthranilate. Chorismate + Ammonia <=> Anthranilate + Pyruvate + H2O (R00985, EC 4.1.3.27). Catalysed by anthranilate synthase component I: trpE (JIP62_02360); anthranilate synthase component II: JIP62_02370. Alternatively: Chorismate + L-Glutamine <=> Anthranilate + Pyruvate + L-Glutamate (R00986, EC 4.1.3.27). Catalysed by anthranilate synthase component I: trpE; anthranilate synthase component II: JIP62_02370.
(2) Anthranilate <=> N-(5-Phospho-D-ribosyl)anthranilate. N-(5-Phospho-D-ribosyl)anthranilate + Diphosphate <=> Anthranilate + 5-Phospho-alpha-D-ribose 1-diphosphate (R01073, EC 2.4.2.18). Catalysed by anthranilate phosphoribosyltransferase: trpD (JIP62_02375).
(3) N-(5-Phospho-D-ribosyl)anthranilate <=> 1-(2-Carboxyphenylamino)-1-deoxy-D-ribulose 5-phosphate (R03509, EC 5.3.1.24). Catalysed by phosphoribosylanthranilate isomerase: JIP62_11720.
(4) 1-(2-Carboxyphenylamino)-1-deoxy-D-ribulose 5-phosphate <=> Indoleglycerol phosphate. 1-(2-Carboxyphenylamino)-1-deoxy-D-ribulose 5-phosphate <=> Indoleglycerol phosphate + CO2 + H2O (R03508, EC 4.1.1.48). Catalysed by indole-3-glycerol phosphate synthase: trpC (JIP62_02380).
(5) Indoleglycerol phosphate <=> L-Tryptophan. L-Serine + Indoleglycerol phosphate <=> L-Tryptophan + D-Glyceraldehyde 3-phosphate + H2O (R02722, EC 4.2.1.20). Catalysed by tryptophan synthase alpha chain: JIP62_11730; tryptophan synthase beta chain: trpB (JIP62_11725).

[Reaction sequence 16]
(1) Acetyl-CoA + Oxaloacetate <=> Citrate. Reaction R00351 (gltA, JIP62_08775), as in step 1 of reaction sequence 5.
(2) Citrate <=> cis-Aconitate. Reaction R01325 (acnA), as in step 2 of reaction sequence 5.
(3) cis-Aconitate <=> Isocitrate. Reaction R01900 (acnA), as in step 2 of reaction sequence 5.
(4) Isocitrate <=> Glyoxylate. Isocitrate <=> Succinate + Glyoxylate (R00479, EC 4.1.3.1). Catalysed by isocitrate/methylisocitrate lyase: JIP62_07170.
(5) Acetyl-CoA + Glyoxylate <=> (S)-Malate. (S)-Malate + CoA <=> Acetyl-CoA + H2O + Glyoxylate (R00472, EC 2.3.3.9). Catalysed by malate synthase: JIP62_05755.
(6) (S)-Malate <=> Oxaloacetate. Reaction R00342 (mdh), as in step 10 of reaction sequence 5.

[Reaction sequence 17]
(1) L-Aspartate <=> 4-Phospho-L-aspartate. Reaction R00480 (JIP62_09300), as in step 1 of reaction sequence 8.
(2) 4-Phospho-L-aspartate <=> L-Aspartate 4-semialdehyde. Reaction R02291 (JIP62_09005), as in step 2 of reaction sequence 8.
(3) L-Aspartate 4-semialdehyde <=> L-Homoserine. L-Homoserine + NAD+ <=> L-Aspartate 4-semialdehyde + NADH + H+ (R01773, EC 1.1.1.3). Catalysed by homoserine dehydrogenase: JIP62_13940. Alternatively: L-Homoserine + NADP+ <=> L-Aspartate 4-semialdehyde + NADPH + H+ (R01775, EC 1.1.1.3). Catalysed by homoserine dehydrogenase: JIP62_13940.
(4) L-Homoserine <=> O-Phospho-L-homoserine. ATP + L-Homoserine <=> ADP + O-Phospho-L-homoserine (R01771, EC 2.7.1.39). Catalysed by homoserine kinase type II: thrB (JIP62_13935).
(5) O-Phospho-L-homoserine <=> L-Threonine. O-Phospho-L-homoserine + H2O <=> L-Threonine + Orthophosphate (R01466, EC 4.2.3.1). Catalysed by threonine synthase: JIP62_13930.

[Reaction sequence 18]
(1) UDP <=> dUDP. Reaction R02018 (JIP62_03470, JIP62_12035, JIP62_12000), as in step 7 of reaction sequence 11.
(2) dUDP <=> dUTP. Reaction R02331 (ndk), as in step 8 of reaction sequence 11.
(3) dUTP <=> dUMP. dUTP + H2O <=> dUMP + Diphosphate (R02100, EC 3.6.1.23). Catalysed by dUTP diphosphatase: dut (JIP62_10300).
(4) dUMP <=> dTMP. dUMP + 5,10-Methylenetetrahydrofolate <=> Dihydrofolate + dTMP (R02101, EC 2.1.1.45). Catalysed by thymidylate synthase: JIP62_03885.
(5) dTMP <=> dTDP. ATP + dTMP <=> ADP + dTDP (R02094, EC 2.7.4.9). Catalysed by dTMP kinase: JIP62_01940.
(6) dTDP <=> dTTP. ATP + dTDP <=> ADP + dTTP (R02093, EC 2.7.4.6). Catalysed by nucleoside-diphosphate kinase: ndk.

[Reaction sequence 19]
(1) L-Glutamate <=> N-Acetyl-L-glutamate. Acetyl-CoA + L-Glutamate <=> CoA + N-Acetyl-L-glutamate (R00259, EC 2.3.1.1). Catalysed by glutamate N-acetyltransferase / amino-acid N-acetyltransferase: argJ (JIP62_09355).
(2) N-Acetyl-L-glutamate <=> N-Acetyl-L-glutamate 5-phosphate. ATP + N-Acetyl-L-glutamate <=> ADP + N-Acetyl-L-glutamate 5-phosphate (R02649, EC 2.7.2.8). Catalysed by acetylglutamate kinase: argB (JIP62_11830).
(3) N-Acetyl-L-glutamate 5-phosphate <=> N-Acetyl-L-glutamate 5-semialdehyde. N-Acetyl-L-glutamate 5-semialdehyde + Orthophosphate + NADP+ <=> N-Acetyl-L-glutamate 5-phosphate + NADPH + H+ (R03443, EC 1.2.1.38). Catalysed by N-acetyl-gamma-glutamyl-phosphate reductase: argC (JIP62_03065).
(4) N-Acetyl-L-glutamate 5-semialdehyde <=> N-Acetylornithine. N-Acetylornithine + 2-Oxoglutarate <=> N-Acetyl-L-glutamate 5-semialdehyde + L-Glutamate (R02283, EC 2.6.1.11). Catalysed by acetylornithine/N-succinyldiaminopimelate aminotransferase: JIP62_11360.
(5) N-Acetylornithine <=> L-Ornithine. N-Acetylornithine + L-Glutamate <=> L-Ornithine + N-Acetyl-L-glutamate (R02282, EC 2.3.1.35). Catalysed by glutamate N-acetyltransferase / amino-acid N-acetyltransferase: argJ.

[Reaction sequence 20]
(1) IMP <=> Xanthosine 5'-phosphate. IMP + NAD+ + H2O <=> Xanthosine 5'-phosphate + NADH + H+ (R01130, EC 1.1.1.205). Catalysed by IMP dehydrogenase: guaB (JIP62_14170).
(2) Xanthosine 5'-phosphate <=> GMP. ATP + Xanthosine 5'-phosphate + Ammonia <=> AMP + Diphosphate + GMP (R01230, EC 6.3.5.2). Catalysed by GMP synthase (glutamine-hydrolysing): guaA (JIP62_14190). Alternatively: ATP + Xanthosine 5'-phosphate + L-Glutamine + H2O <=> AMP + Diphosphate + GMP + L-Glutamate (R01231, EC 6.3.5.2). Catalysed by GMP synthase (glutamine-hydrolysing): guaA.
(3) GMP <=> GDP. ATP + GMP <=> ADP + GDP (R00332, EC 2.7.4.8). Catalysed by guanylate kinase: gmk (JIP62_03900).
(4) GDP <=> GTP. ATP + GDP <=> ADP + GTP (R00330, EC 2.7.4.6). Catalysed by nucleoside-diphosphate kinase: ndk.

[Reaction sequence 21]
(1) UMP <=> UDP. ATP + UMP <=> ADP + UDP (R00158, EC 2.7.4.22). Catalysed by uridylate kinase: JIP62_04115.
(2) UDP <=> UTP. ATP + UDP <=> ADP + UTP (R00156, EC 2.7.4.6). Catalysed by nucleoside-diphosphate kinase: ndk.
(3) UTP <=> CTP. ATP + UTP + Ammonia <=> ADP + Orthophosphate + CTP (R00571, EC 6.3.4.2). Catalysed by CTP synthase: JIP62_02340. Alternatively: ATP + UTP + L-Glutamine + H2O <=> ADP + Orthophosphate + CTP + L-Glutamate (R00573, EC 6.3.4.2). Catalysed by CTP synthase: JIP62_02340.
(4) CTP <=> CDP. ATP + CDP <=> ADP + CTP (R00570, EC 2.7.4.6). Catalysed by nucleoside-diphosphate kinase: ndk.

[Reaction sequence 22]
(1) L-Aspartate <=> Iminoaspartate. L-Aspartate + Oxygen <=> Iminoaspartate + Hydrogen peroxide (R00481, EC 1.4.3.16). Catalysed by L-aspartate oxidase: JIP62_10690.
(2) Iminoaspartate <=> Quinolinate. Quinolinate + 2 H2O + Orthophosphate <=> Iminoaspartate + Glycerone phosphate (R04292, EC 2.5.1.72). Catalysed by quinolinate synthase: nadA (JIP62_10680).
(3) Quinolinate <=> Nicotinate D-ribonucleotide. Nicotinate D-ribonucleotide + Diphosphate + CO2 <=> Quinolinate + 5-Phospho-alpha-D-ribose 1-diphosphate (R03348, EC 2.4.2.19). Catalysed by nicotinate-nucleotide pyrophosphorylase (carboxylating): nadC (JIP62_10695).
(4) Nicotinate D-ribonucleotide <=> Deamino-NAD+. ATP + Nicotinate D-ribonucleotide <=> Diphosphate + Deamino-NAD+ (R03005, EC 2.7.7.18). Catalysed by nicotinate-nucleotide adenylyltransferase: JIP62_10860.
(5) Deamino-NAD+ <=> NAD+. ATP + Deamino-NAD+ + L-Glutamine + H2O <=> AMP + Diphosphate + NAD+ + L-Glutamate (R00257, EC 6.3.5.1). Catalysed by NAD+ synthase (glutamine-hydrolysing): JIP62_10305.

[Reaction sequence 23]
(1) D-Fructose 6-phosphate + D-Glyceraldehyde 3-phosphate <=> D-Erythrose 4-phosphate + D-Xylulose 5-phosphate (R01067, EC 2.2.1.1). Catalysed by transketolase: tkt (JIP62_05425).
(2) D-Erythrose 4-phosphate + D-Fructose 6-phosphate <=> Sedoheptulose 7-phosphate + D-Glyceraldehyde 3-phosphate. Sedoheptulose 7-phosphate + D-Glyceraldehyde 3-phosphate <=> D-Erythrose 4-phosphate + D-Fructose 6-phosphate (R08575, EC 2.2.1.2). Catalysed by transaldolase: fsa (JIP62_09425).
(3) Sedoheptulose 7-phosphate + D-Glyceraldehyde 3-phosphate <=> D-Ribose 5-phosphate + D-Xylulose 5-phosphate (R01641, EC 2.2.1.1). Catalysed by transketolase: tkt.
(4) D-Xylulose 5-phosphate <=> D-Ribulose 5-phosphate. D-Ribulose 5-phosphate <=> D-Xylulose 5-phosphate (R01529, EC 5.1.3.1). Catalysed by ribulose-phosphate 3-epimerase: JIP62_08390.
(5) D-Ribulose 5-phosphate <=> D-Ribose 5-phosphate. D-Ribose 5-phosphate <=> D-Ribulose 5-phosphate (R01056, EC 5.3.1.6). Catalysed by ribose 5-phosphate isomerase A: rpiA (JIP62_13835).

[Reaction sequence 24]
(1) Pantothenate <=> D-4'-Phosphopantothenate. ATP + Pantothenate <=> ADP + D-4'-Phosphopantothenate (R03018, EC 2.7.1.33). Catalysed by type III pantothenate kinase: JIP62_01465.
(2) D-4'-Phosphopantothenate <=> (R)-4'-Phosphopantothenoyl-L-cysteine. CTP + D-4'-Phosphopantothenate + L-Cysteine <=> CMP + Diphosphate + (R)-4'-Phosphopantothenoyl-L-cysteine (R04231, EC 6.3.2.5). Catalysed by phosphopantothenoylcysteine decarboxylase / phosphopantothenate---cysteine ligase: coaBC (JIP62_10295).
(3) (R)-4'-Phosphopantothenoyl-L-cysteine <=> Pantetheine 4'-phosphate. (R)-4'-Phosphopantothenoyl-L-cysteine <=> Pantetheine 4'-phosphate + CO2 (R03269, EC 4.1.1.36). Catalysed by phosphopantothenoylcysteine decarboxylase / phosphopantothenate---cysteine ligase: coaBC.
(4) Pantetheine 4'-phosphate <=> Dephospho-CoA. ATP + Pantetheine 4'-phosphate <=> Diphosphate + Dephospho-CoA (R03035, EC 2.7.7.3). Catalysed by pantetheine-phosphate adenylyltransferase: coaD (JIP62_04800).
(5) Dephospho-CoA <=> CoA. ATP + Dephospho-CoA <=> ADP + CoA (R00130, EC 2.7.1.24). Catalysed by dephospho-CoA kinase: JIP62_09480.

[Reaction sequence 25]
(1) GTP <=> (8S)-3',8-Cyclo-7,8-dihydroguanosine 5'-triphosphate. GTP + S-Adenosyl-L-methionine + Reduced acceptor <=> (8S)-3',8-Cyclo-7,8-dihydroguanosine 5'-triphosphate + 5'-Deoxyadenosine + L-Methionine + Acceptor (R09394, EC 4.1.99.22). Catalysed by GTP 3',8-cyclase: moaA (JIP62_12465).
(2) (8S)-3',8-Cyclo-7,8-dihydroguanosine 5'-triphosphate <=> Precursor Z. (8S)-3',8-Cyclo-7,8-dihydroguanosine 5'-triphosphate + H2O <=> Precursor Z + Diphosphate (R11372, EC 4.6.1.17). Catalysed by cyclic pyranopterin monophosphate synthase: moaC (JIP62_12445).
(3) Precursor Z <=> Molybdopterin. Precursor Z + 2 Thiocarboxy-[sulfur-carrier protein] <=> Molybdopterin + 2 Sulfur-carrier protein (R09395, EC 2.8.1.12). Catalysed by molybdopterin synthase catalytic subunit: JIP62_12455.
(4) Molybdopterin <=> Adenylated molybdopterin. ATP + Molybdopterin <=> Diphosphate + Adenylated molybdopterin (R09726, EC 2.7.7.75). Catalysed by molybdopterin adenylyltransferase: moaB (JIP62_12450).
(5) Adenylated molybdopterin <=> Molybdoenzyme molybdenum cofactor. Adenylated molybdopterin + Molybdate <=> Molybdoenzyme molybdenum cofactor + AMP + H2O (R09735, EC 2.10.1.1). Catalysed by molybdopterin molybdotransferase: JIP62_12440.

[Reaction sequence 26]
(1) L-Methionine <=> S-Adenosyl-L-methionine. Orthophosphate + Diphosphate + S-Adenosyl-L-methionine <=> ATP + L-Methionine + H2O (R00177, EC 2.5.1.6). Catalysed by S-adenosylmethionine synthetase: JIP62_10210.
(2) S-Adenosyl-L-methionine <=> S-Adenosyl-L-homocysteine. S-Adenosyl-L-methionine + DNA cytosine <=> S-Adenosyl-L-homocysteine + 5-Methylcytosine in DNA (R04858, EC 2.1.1.37). Catalysed by DNA (cytosine-5)-methyltransferase 1: JIP62_03640, JIP62_10050.
(3) S-Adenosyl-L-homocysteine <=> L-Homocysteine. S-Adenosyl-L-homocysteine + H2O <=> Adenosine + L-Homocysteine (R00192, EC 3.13.2.1). Catalysed by adenosylhomocysteinase: JIP62_11810.
(4) L-Serine + L-Homocysteine <=> L-Cystathionine. L-Serine + L-Homocysteine <=> L-Cystathionine + H2O (R01290, EC 4.2.1.22). Catalysed by cystathionine beta-synthase: JIP62_02510.

[Reaction sequence 27]
(1) IMP <=> N6-(1,2-Dicarboxyethyl)-AMP. GTP + IMP + L-Aspartate <=> GDP + Orthophosphate + N6-(1,2-Dicarboxyethyl)-AMP (R01135, EC 6.3.4.4). Catalysed by adenylosuccinate synthase: JIP62_05475.

This pathway is Metabolic pathways - Brevundimonas vitis.
KEGG pathway bvit01100
